Galactose metabolism in Salmonella enterica subsp enterica serovar Newport str CVM 19536
Subsystem of AGORA2 Salmonella enterica subsp enterica serovar Newport str CVM 19536, a genome-scale metabolic model of Salmonella enterica subsp enterica serovar Newport str CVM 19536, version 2.01. It holds 12 reactions and 19 genes.

- 6-Phospho-D-galactose <=> D-Tagatose 6-phosphate in the cytosol. galactose-6-phosphate isomerase (EC 5.3.1.26), encoded by SEEN536_RS26980 or WP_000151691.1.
- Galactitol 1-phosphate + NAD+ <=> H+ + NADH + D-Tagatose 6-phosphate in the cytosol. Galactitol-1-phosphate dehydrogenase (EC 1.1.1.251), encoded by (WP_000844173.1 or SEEN536_RS30930) or (SEEN536_RS30930 or WP_000844173.1).
- D-Galactonate => 2-Dehydro-3-deoxy-D-galactonate + H2O in the cytosol. galactonate dehydratase (EC 4.2.1.6), encoded by (SEEN536_RS42220 or WP_000704739.1) or (WP_000704739.1 or SEEN536_RS42220).
- 2-Dehydro-3-deoxy-D-galactonate + ATP => 2-Dehydro-3-deoxy-D-galactonate 6-phosphate + ADP + H+ in the cytosol. 2-dehydro-3-deoxygalactonokinase (EC 2.7.1.58), encoded by SEEN536_RS42230.
- 2-Dehydro-3-deoxy-D-galactonate 6-phosphate <=> Glyceraldehyde 3-phosphate + Pyruvate in the cytosol. 2-dehydro-3-deoxy-6-phosphogalactonate aldolase (EC 4.1.2.21), encoded by SEEN536_RS42225 or SEEN536_RS30685.
- ATP + D-Galactose => ADP + D-galactopyranose 1-phosphate + H+ in the cytosol. Galactokinase (EC 2.7.1.6), encoded by WP_001049360.1 or SEEN536_RS26010.
- D-galactopyranose 1-phosphate + H+ + UTP <=> Diphosphate + UDP-D-galactose(2-) in the cytosol. Galactose-1-Phosphate Uridylyltransferase (EC 2.7.7.10, 2.7.7.64), encoded by SEEN536_RS26005 or WP_000187473.1.
- UDPglucose <=> UDP-D-galactose(2-) in the cytosol. UDPglucose 4-Epimerase (EC 5.1.3.2), encoded by SEEN536_RS26000 or WP_001265427.1.
- D-galactopyranose 1-phosphate + UDPglucose <=> D-Glucose 1-phosphate + UDP-D-galactose(2-) in the cytosol. UDPglucose-Hexose-1-Phosphate Uridylyltransferase (EC 2.7.7.12), no gene assigned.
- D-Glucose 1-phosphate + H+ + UTP <=> Diphosphate + UDPglucose in the cytosol. UTP-Glucose-1-Phosphate Uridylyltransferase (EC 2.7.7.9), encoded by SEEN536_RS33405 or WP_000729450.1 or SEEN536_RS35120.
- Galactitol 1-phosphate + NAD+ <=> L-Tagatose 6-phosphate + NADH in the cytosol. galactitol-1-phosphate:NAD+ oxidoreductase, encoded by WP_000844173.1 or SEEN536_RS30930.
- 1,4-Lactone + H2O <=> 4-Hydroxyacid + H+ in the cytosol. 1,4-Lactone hydroxyacylhydrolase, encoded by WP_000560527.1.

Genes: SEEN536_RS42230, SEEN536_RS42225, SEEN536_RS30685, SEEN536_RS26980, WP_000151691.1, SEEN536_RS42220, WP_000704739.1, WP_001049360.1, SEEN536_RS26010, SEEN536_RS26005, WP_000187473.1, SEEN536_RS33405, WP_000729450.1, SEEN536_RS35120, WP_000844173.1, SEEN536_RS30930, WP_000560527.1, SEEN536_RS26000, WP_001265427.1